Anaplerotic Reactions in an organism or community that the file does not name
Subsystem of SRR9220233.asm1 (Gibbons-Lab/2021_microbiome_course_data), a genome-scale metabolic model of an organism or community that the file does not name. It holds 3 reactions and 4 genes.
The model file names no subsystems; reactions are grouped by the subsystem or pathway that their identifiers have in BiGG, VMH, KEGG or MetaCyc, so a group may be only a fragment of its pathway.

reaction | equation | compartment | EC | gene rule | PMID
PPA: Inorganic diphosphatase | H2O + Diphosphate → H+ + 2 Phosphate | cytosol | 3.6.1.1 | k141_12_207 or k141_12_389 or k141_14_38 | -
PPA2: Inorganic triphosphatase | H2O + Inorganic triphosphate → H+ + Phosphate + Diphosphate | cytosol | 3.6.1.25 | k141_12_207 | -
PPC: Phosphoenolpyruvate carboxylase | CO2 + H2O + Phosphoenolpyruvate → H+ + Oxaloacetate + Phosphate | cytosol | 4.1.1.31 | k141_20_491 | -

Genes: k141_12_207, k141_12_389, k141_14_38, k141_20_491